AGORA2 Escherichia coli KTE63: Reactions with no subsystem
Organism: Escherichia coli KTE63
39 reactions and 18 genes.

- ADP [cytosol] + 4 H+ [periplasm] + phosphate [cytosol] => ATP [cytosol] + H2O [cytosol] + 3 H+ [cytosol]. ATP synthase (four protons for one ATP), periplasmatic, no gene assigned.
- 2 H+ [cytosol] + 0.5 O2 [cytosol] + Ubiquinol-8 [cytosol] => H2O [cytosol] + 2 H+ [periplasm] + Ubiquinone-8 [cytosol]. cytochrome oxidase bd (ubiquinol-8: 2 protons), periplasmatic, no gene assigned.
- Formate [cytosol] + 3 H+ [cytosol] + Ubiquinone-8 [cytosol] => CO2 [cytosol] + 2 H+ [periplasm] + Ubiquinol-8 [cytosol]. formate dehydrogenase (quinone-8: 2 protons), periplasmatic, no gene assigned.
- Reduced FMN + Isethionic acid + O2 => FMN + glycolaldehyde + H2O + H+ + Sulfite in the cytosol. FMNH2-dependent monooxygenase (EC 1.14.14.5), encoded by WP_000055976.1 or A1SY_RS15145.
- Reduced FMN + methanesulfonate + O2 => formaldehyde + FMN + H2O + H+ + Sulfite in the cytosol. FMNH2-dependent monooxygenase (methanesulfonate) (EC 1.14.14.34, 1.14.14.5, 1.14.14.), encoded by A1SY_RS15145 or WP_000055976.1.
- ethanesulfonate + Reduced FMN + O2 => Acetaldehyde + FMN + H2O + H+ + Sulfite in the cytosol. FMNH2-dependent monooxygenase (ethanesulfonate), encoded by WP_000055976.1 or A1SY_RS15145.
- butanesulfonate + Reduced FMN + O2 => Butanal + FMN + H2O + H+ + Sulfite in the cytosol. FMNH2-dependent monooxygenase (butanesulfonate) (EC 1.14.14.5), encoded by WP_000055976.1 or A1SY_RS15145.
- Reduced FMN + hexanesulfonate + O2 => FMN + H2O + H+ + hexanal + Sulfite in the cytosol. FMN-dependent monooxygenase (hexanesulfonate), encoded by WP_000055976.1 or A1SY_RS15145.
- Reduced FMN + O2 + sulfoacetate => FMN + glyoxylate + H2O + H+ + Sulfite in the cytosol. FMNH2-dependent monooxygenase (sulfoacetate), encoded by WP_000055976.1 or A1SY_RS15145.
- 2 Fe2+ + H+ + NAD+ <=> 2 Fe3+ + NADH in the cytosol. Fe2 NAD oxidoreductase, encoded by A1SY_RS15950.
- 0.0030965 10-Formyltetrahydrofolate + 0.0030965 2-Demethylmenaquinone 8 + 0.0030965 5-Methyltetrahydrofolate + 0.0030965 acyl carrier protein + 0.025011 Peptidoglycan polymer (n subunits) + 0.0030965 Adenosylcobalamin + 0.42793 L-alanine + 0.0030965 S-Adenosyl-L-methionine + 0.2467 L-arginine + 0.20083 L-asparagine + 0.20083 L-aspartate + 40.1102 ATP + 0.0030965 calcium(2+) + 0.0030965 Chloride + 0.010648 cardiolipin (tetraoctadecanoyl, n-C18:0) + 0.010648 cardiolipin (14-methyl-hexadecanoyl, anteiso-C17) + 0.010648 cardiolipin (15-methyl-hexadecanoyl, iso-C17) + 0.0030965 CoA + 0.0030965 Co2+ + 0.025011 core oligosaccharide lipid A + 0.084104 CTP + 0.0030965 Cu2+ + 0.076147 L-cysteine + 0.015796 dATP + 0.016245 dCTP + 0.016245 dGTP + DNA replication + 0.02504 dTDP-L-rhamnose + 0.015796 dTTP + 0.0030965 FAD + 0.0030965 Fe2+ + 0.0030965 Fe3+ + 0.21909 L-glutamine + 0.21909 L-glutamate + 0.50987 Glycine + 0.0030965 Reduced glutathione + 0.13541 GTP + 35.5403 H2O + 0.079264 L-histidine + 0.2418 L-isoleucine + 0.0030965 potassium + 0.02504 KDO(2)-lipid IV(A) with laurate + 0.37539 L-leucine + 0.28544 L-lysine + 0.1278 L-methionine + 0.0030965 magnesium + 0.0030965 Mn2+ + 0.0030965 Menaquinone 8 + 0.0030965 NAD+ + 0.0030965 NADP+ + 0.010648 phosphatidylethanolamine (dioctadecanoyl, n-C18:0) + 0.010648 Phosphatidylethanolamine (14-methyl-hexadecanoyl, anteiso-C17) + 0.010648 Phosphatidylethanolamine (15-methyl-hexadecanoyl, iso-C17) + 0.010648 Phosphatidylglycerol (dioctadecanoyl, n-C18:0) + 0.010648 Phosphatidylglycerol (14-methyl-hexadecanoyl, anteiso-C17) + 0.010648 Phosphatidylglycerol (15-methyl-hexadecanoyl, iso-C17) + 0.15452 L-phenylalanine + 0.0030965 Protoheme + 0.18435 L-proline + Protein biosynthesis + 0.0030965 Putrescine + 0.0030965 Pyridoxal 5-phosphate + 0.0030965 Ubiquinone-8 + 0.0030965 Riboflavin + RNA transcription + 0.17946 L-serine + 0.0030965 Siroheme + 0.0030965 sulfate + 0.0030965 Spermidine + 0.0030965 5,6,7,8-Tetrahydrofolate + 0.0030965 Thiamine diphosphate + 0.21107 L-threonine + 0.047202 L-tryptophan + 0.12068 L-tyrosine + 0.025011 Undecaprenyl diphosphate + 0.090832 UTP + 0.35223 L-valine + 0.0030965 Zinc => 0.025011 Peptidoglycan polymer (n-1 subunits) + 40 ADP + 0.0030965 apoprotein + Produced biomass + 0.0030965 Cobinamide + 0.0030965 5,6-Dimethylbenzimidazole + 40 H+ + 39.9969 phosphate + 0.4846 Diphosphate in the cytosol. bio1, no gene assigned.
- H+ + NADH + Riboflavin => NAD+ + Reduced riboflavin in the cytosol. flavin reductase (NAD) (EC 1.5.1.36, 1.5.1.41), encoded by A1SY_RS17090.
- Reduced ferredoxin + NADP+ => Oxidized ferredoxin + H+ + NADPH in the cytosol. frdo (EC 1.18.1.2), encoded by WP_000796345.1 or A1SY_RS22735.
- Reduced ferredoxin => Oxidized ferredoxin + Hydrogen in the cytosol. hydrogen:ferredoxin oxidoreductase (EC 1.12.7.2), no gene assigned.
- Hydrogen [cytosol] + 2 H+ [cytosol] + Ubiquinone-8 [cytosol] => 2 H+ [periplasm] + Ubiquinol-8 [cytosol]. hydrogenase (ubiquinone-8: 2 protons), periplasmatic, no gene assigned.
- Hydrogen [cytosol] + 2 H+ [cytosol] + Menaquinone 8 [cytosol] => 2 H+ [periplasm] + Menaquinol 8 [cytosol]. Hydrogenase (menaquinone8: 2 protons), periplasmatic, no gene assigned.
- 4 H+ [cytosol] + Menaquinol 8 [cytosol] + 0.5 O2 [cytosol] => H2O [cytosol] + 4 H+ [periplasm] + Menaquinone 8 [cytosol]. Cytochrome oxidase, proton pump (Menaquinol), periplasmatic, no gene assigned.
- H+ + Menaquinone 8 + NADH => Menaquinol 8 + NAD+ in the cytosol. NADH dehydrogenase (menaquinone-8 & 0 protons) (EC 1.6.5.3), encoded by WP_001295966.1 or A1SY_RS14390.
- 2 H+ [cytosol] + Menaquinol 8 [cytosol] + 0.5 O2 [cytosol] => H2O [cytosol] + 2 H+ [periplasm] + Menaquinone 8 [cytosol]. cytochrome oxidase bd (menaquinol-8: 2 protons), periplasmatic, no gene assigned.
- Dimethyl sulfoxide + Menaquinol 8 => Dimethyl sulfide + H2O + Menaquinone 8 in the cytosol. Dimethyl sulfoxide reductase (Menaquinol 8) (EC 1.8.5.3), encoded by A1SY_RS15330 and A1SY_RS15325 and A1SY_RS15320.
- Dimethyl sulfoxide [periplasm] + Menaquinol 8 [cytosol] => Dimethyl sulfide [periplasm] + H2O [periplasm] + Menaquinone 8 [cytosol]. Dimethyl sulfoxide reductase (Menaquinol), periplasmatic, no gene assigned.
- 2 H+ [periplasm] + 3 Menaquinol 8 [cytosol] + Nitrite [periplasm] => 2 H2O [periplasm] + 3 Menaquinone 8 [cytosol] + Ammonium [periplasm]. Ammonia-forming cytochrome c nitrite reductase, periplasmic (Menaquinol), periplasmatic, no gene assigned.
- 2 H+ [cytosol] + Menaquinol 8 [cytosol] + Nitrate [cytosol] => H2O [cytosol] + 2 H+ [periplasm] + Menaquinone 8 [cytosol] + Nitrite [cytosol]. Nitrate reductase (Menaquinol-8), periplasmatic, no gene assigned.
- 6 Ferricytochrome c + 2 H2O + Ammonium <=> 6 Ferrocytochrome C + 8 H+ + Nitrite in the cytosol. Cytochrome c nitrite reductase (EC 1.7.2.2), encoded by A1SY_RS25240 or A1SY_RS21855.
- Menaquinol 8 [cytosol] + Nitrate [periplasm] => H2O [periplasm] + Menaquinone 8 [cytosol] + Nitrite [periplasm]. Respiratory nitrate reductase, periplasmic (Menaquinol), periplasmatic, no gene assigned.
- 2 H+ [periplasm] + Nitrite [periplasm] + 3 Ubiquinol-8 [cytosol] => 2 H2O [periplasm] + Ammonium [periplasm] + 3 Ubiquinone-8 [cytosol]. Ammonia-forming cytochrome c nitrite reductase, periplasmic (Ubiquinol), periplasmatic, no gene assigned.
- H+ + Menaquinol 8 + Trimethylamine N-oxide => H2O + Menaquinone 8 + trimethylamine in the cytosol. Trimethylamine N-oxide reductase (menaquinol 8) (EC 1.6.6.9), encoded by A1SY_RS15320 and A1SY_RS15325 and A1SY_RS15330.
- H+ [periplasm] + Menaquinol 8 [cytosol] + Trimethylamine N-oxide [periplasm] => H2O [periplasm] + Menaquinone 8 [cytosol] + trimethylamine [periplasm]. Trimethylamine N-oxide reductase menaquinol 8 (extracellular) irreversible, periplasmatic, no gene assigned.
- 2-Demethylmenaquinol 8 [cytosol] + H+ [periplasm] + Trimethylamine N-oxide [periplasm] <=> 2-Demethylmenaquinone 8 [cytosol] + H2O [periplasm] + trimethylamine [periplasm]. Trimethylamine N-oxide reductase demethylmenaquinol 8 (extracellular), periplasmatic, no gene assigned.
- 2-Demethylmenaquinone 8 + Hydrogen => 2-Demethylmenaquinol 8 in the cytosol. Hydrogenase (Demethylmenaquinone-8: 2 protons) (EC 1.12.99.6), encoded by (A1SY_RS04485 or A1SY_RS14990) and (A1SY_RS14995 or A1SY_RS04470).
- 2-Demethylmenaquinol 8 + Dimethyl sulfoxide => 2-Demethylmenaquinone 8 + Dimethyl sulfide + H2O in the cytosol. Dimethyl sulfoxide reductase (Demethylmenaquinol 8) (EC 1.8.5.3), encoded by A1SY_RS15320 and A1SY_RS15325 and A1SY_RS15330.
- 2-Demethylmenaquinone 8 + H+ + NADH => 2-Demethylmenaquinol 8 + NAD+ in the cytosol. NADH dehydrogenase (demethylmenaquinone-8 & 0 protons) (EC 1.6.5.3), encoded by A1SY_RS14390 or WP_001295966.1.
- 2-Demethylmenaquinol 8 [cytosol] + Dimethyl sulfoxide [periplasm] => 2-Demethylmenaquinone 8 [cytosol] + Dimethyl sulfide [periplasm] + H2O [periplasm]. Dimethyl sulfoxide reductase (2-demethylmenaquinone), periplasmatic, no gene assigned.
- 2-Demethylmenaquinol 8 + H+ + Trimethylamine N-oxide => 2-Demethylmenaquinone 8 + H2O + trimethylamine in the cytosol. Trimethylamine N-oxide reductase (demethylmenaquinol 8) (EC 1.6.6.9), encoded by A1SY_RS15330 and A1SY_RS15325 and A1SY_RS15320.
- H+ + NADH + Ubiquinone-8 => NAD+ + Ubiquinol-8 in the cytosol. NADH dehydrogenase (ubiquinone-8 ) (EC 1.6.5.3), encoded by WP_001295966.1 or A1SY_RS14390.
- 4.5 H+ [cytosol] + NADH [cytosol] + Ubiquinone-8 [cytosol] => 3.5 H+ [periplasm] + NAD+ [cytosol] + Ubiquinol-8 [cytosol]. NADH dehydrogenase (ubiquinone-8 & 3.5 protons), periplasmatic, no gene assigned.
- 2 H+ [cytosol] + Nitrate [cytosol] + Ubiquinol-8 [cytosol] => H2O [cytosol] + 2 H+ [periplasm] + Nitrite [cytosol] + Ubiquinone-8 [cytosol]. Nitrate reductase (Ubiquinol-8), periplasmatic, no gene assigned.
- Nitrate [periplasm] + Ubiquinol-8 [cytosol] => H2O [periplasm] + Nitrite [periplasm] + Ubiquinone-8 [cytosol]. Respiratory nitrate reductase, periplasmic (Ubiquinol), periplasmatic, no gene assigned.
- Glycerol 3-phosphate + Chinone <=> Dihydroxyacetone phosphate + Hydroquinone in the cytosol. sn-glycerol 3-phosphate:quinone oxidoreductase, encoded by WP_000448156.1.

Genes: A1SY_RS15330, A1SY_RS15325, A1SY_RS15320, WP_000055976.1, A1SY_RS15145, A1SY_RS15950, A1SY_RS17090, WP_000796345.1, A1SY_RS22735, A1SY_RS04485, A1SY_RS14990, A1SY_RS14995, A1SY_RS04470, WP_001295966.1, A1SY_RS14390, A1SY_RS25240, A1SY_RS21855, WP_000448156.1